One subsystem of SRR9206143.asm1 (Gibbons-Lab/2021_microbiome_course_data), a genome-scale metabolic model of an organism or community that the file does not name: 3 reactions and 2 genes.
The model file names no subsystems; reactions are grouped by the subsystem or pathway that their identifiers have in BiGG, VMH, KEGG or MetaCyc, so a group may be only a fragment of its pathway.

- Acetamide + H2O => Acetate + Ammonium in the cytosol. Amidase (EC 3.5.1.4), encoded by k141_52_87.
- Choline + Nicotinamide adenine dinucleotide => Betaine aldehyde + H+ + Nicotinamide adenine dinucleotide - reduced in the cytosol. Choline dehydrogenase (EC 1.1.1.1), encoded by k141_18_124.
- H+ + Ammonium hydroxide <=> H2O + Ammonium in the cytosol. NH4OH dissociation, no gene assigned.

Subsystem: Other Amino Acid Metabolism